AGORA2 Escherichia coli P0304777 12: Glycerophospholipid metabolism (part 1 of 2)
Organism: Escherichia coli P0304777 12
190 reactions and 28 genes.

reaction | equation | compartment | EC | gene rule | PMID
AIHPDCOATA: 14-methyl-hexa-decanoyl-ACP[acyl-carrier-protein] transferase | 14-methyl-hexa-decanoyl-ACP + CoA <-> acyl carrier protein + fa12coa,Anteiso-C17:0 CoA Anteisoheptadecanoyl-CoA | cytosol | 2.3.1.180 | ECP030477712_RS05700 | -
2MBCOATA: 2-methylbutanoyl-CoA[acyl-carrier-protein] transferase | 2-methylbutanoyl-CoA(4-) + acyl carrier protein <-> 2-methylbutanoyl-ACP,2-methylbutyryl-ACP + CoA | cytosol | 2.3.1.180 | ECP030477712_RS05700 | -
AIPDCOATA: 12-methyl-tetra-decanoyl-ACP[acyl-carrier-protein] transferase | 12-methyl-tetra-decanoyl-ACP + CoA <-> acyl carrier protein + fa4coa,Anteiso-C15:0 CoA Anteisopentadecanoyl-CoA | cytosol | 2.3.1.180 | ECP030477712_RS05700 | -
IBCOATA: 2-methylpropionyl-CoA[acyl-carrier-protein] transferase | acyl carrier protein + isobutyryl-CoA(4-) <-> 2-methylpropionyl-ACP,isobutyryl-ACP + CoA | cytosol | 2.3.1.180 | ECP030477712_RS05700 | -
IHDCOATA: 14-methyl-pentadecanoyl-ACP[acyl-carrier-protein] transferase | 14-methyl-pentadecanoyl-ACP + CoA <-> acyl carrier protein + fa6coa,Iso-C16:0 CoA Isohexadecanoyl-CoA | cytosol | 2.3.1.180 | ECP030477712_RS05700 | -
IHPDCOATA: 15-methyl-hexa-decanoyl-ACP[acyl-carrier-protein] transferase | 15-methyl-hexa-decanoyl-ACP + CoA <-> acyl carrier protein + fa11coa, Iso-C17:0 CoA Isoheptadecanoyl-CoA | cytosol | 2.3.1.180 | ECP030477712_RS05700 | -
IPDCOATA: 13-methyl-tetra-decanoyl-ACP[acyl-carrier-protein] transferase | 13-methyl-tetra-decanoyl-ACP + CoA <-> acyl carrier protein + fa3coa,Iso-C15:0 CoA Isopentadecanoyl-CoA | cytosol | 2.3.1.180 | ECP030477712_RS05700 | -
ITDCOATA: 12-methyl-tridecanoyl-ACP[acyl-carrier-protein] transferase | 12-methyl-tridecanoyl-ACP + CoA <-> acyl carrier protein + fa1coa,Iso-C14:0 CoA Isotetradecanoyl-CoA | cytosol | 2.3.1.180 | ECP030477712_RS05700 | -
IVCOATA: 3-methylbutanoyl-CoA[acyl-carrier-protein] transferase | acyl carrier protein + Isovaleryl-CoA <-> 3-methylbutanoyl-ACP,isovaleryl-ACP + CoA | cytosol | 2.3.1.180 | ECP030477712_RS05700 | -
PMTCOATA: hexadecanoyl-ACP[acyl-carrier-protein] transferase | CoA + Palmitoyl-ACP (n-C16:0ACP) <-> acyl carrier protein + Palmitoyl-CoA (n-C16:0CoA) | cytosol | 2.3.1.180 | ECP030477712_RS05700 | -
STCOATA: stearyl-ACP[acyl-carrier-protein] transferase | CoA + Octadecanoyl-ACP (n-C18:0ACP) <-> acyl carrier protein + Stearoyl-CoA (n-C18:0CoA) | cytosol | 2.3.1.180 | ECP030477712_RS05700 | -
TDCOATA: tetradecanoyl-ACP[acyl-carrier-protein] transferase | CoA + Myristoyl-ACP (n-C14:0ACP) <-> acyl carrier protein + Tetradecanoyl-CoA (n-C14:0CoA) | cytosol | 2.3.1.180 | ECP030477712_RS05700 | -
ACOAAGPAT140: myristoyl-1-acylglycerol-3-phosphate O-acyltransferase | 1-tetradecanoyl-sn-glycerol 3-phosphate + Tetradecanoyl-CoA (n-C14:0CoA) -> CoA + 1,2-ditetradecanoyl-sn-glycerol 3-phosphate | cytosol | 2.3.1.51 | ECP030477712_RS16330 | -
DASYN140: CDP-diacylglycerol synthetase (n-C14:0) | CTP + H+ + 1,2-ditetradecanoyl-sn-glycerol 3-phosphate -> CDP-1,2-ditetradecanoylglycerol + Diphosphate | cytosol | 2.7.7.41 | ECP030477712_RS07485 or ECP030477712_RS00880 | -
CDAPPA140: CDP-Diacylglycerol pyrophostatase (n-C14:0) | CDP-1,2-ditetradecanoylglycerol + H2O -> CMP + 2 H+ + 1,2-ditetradecanoyl-sn-glycerol 3-phosphate | cytosol | 3.6.1.26 | ECP030477712_RS21100 | -
PGSA140: Phosphatidylglycerol synthase (n-C14:0) | CDP-1,2-ditetradecanoylglycerol + Glycerol 3-phosphate -> CMP + H+ + Phosphatidylglycerophosphate (ditetradecanoyl, n-C14:0) | cytosol | 2.7.8.5 | ECP030477712_RS10130 or ECP030477712_RS07480 | -
PGPP140: phosphatidylglycerol phosphate phosphatase (n-C14:0) | H2O + Phosphatidylglycerophosphate (ditetradecanoyl, n-C14:0) -> Phosphatidylglycerol (ditetradecanoyl, n-C14:0) + phosphate | cytosol | 3.1.3.27 | ECP030477712_RS02000 or ECP030477712_RS06975 | -
CLPNS140: myristoyl-cardiolipin synthase | 2 Phosphatidylglycerol (ditetradecanoyl, n-C14:0) <-> cardiolipin (tetratetradecanoyl, n-C14:0) + Glycerol | cytosol | 2.7.8.- | ECP030477712_RS06395 or ECP030477712_RS04110 | -
CLPNS160: palmitoyl-cardiolipin synthase | 2 Phosphatidylglycerol (dihexadecanoyl, n-C16:0) <-> cardiolipin (tetrahexadecanoyl, n-C16:0) + Glycerol | cytosol | 2.7.8.- | ECP030477712_RS04110 or ECP030477712_RS06395 | -
CLPNS180: stearoyl-cardiolipin synthase | 2 Phosphatidylglycerol (dioctadecanoyl, n-C18:0) <-> cardiolipin (tetraoctadecanoyl, n-C18:0) + Glycerol | cytosol | 2.7.8.- | ECP030477712_RS06395 or ECP030477712_RS04110 | -
CLPNSAI15: anteisopentadecanoyl-cardiolipin synthase | 2 Phosphatidylglycerol (12-methyl-tetradecanoyl, anteiso-C15) <-> cardiolipin (12-methyl-tetradecanoyl, anteiso-C15) + Glycerol | cytosol | 2.7.8.- | ECP030477712_RS04110 or ECP030477712_RS06395 | -
CLPNSAI17: anteisoheptadecanoyl-cardiolipin synthase | 2 Phosphatidylglycerol (14-methyl-hexadecanoyl, anteiso-C17) <-> cardiolipin (14-methyl-hexadecanoyl, anteiso-C17) + Glycerol | cytosol | 2.7.8.- | ECP030477712_RS06395 or ECP030477712_RS04110 | -
CLPNSI14: isotetradecanoyl-cardiolipin synthase | 2 Phosphatidylglycerol (12-methyltridecanoyl, iso-C14) <-> cardiolipin (12-methyl-tridecanoyl, iso-C14) + Glycerol | cytosol | 2.7.8.- | ECP030477712_RS06395 or ECP030477712_RS04110 | -
CLPNSI15: isopentadecanoyl-cardiolipin synthase | 2 Phosphatidylglycerol (13-methyltetradecanoyl, iso-C15) <-> cardiolipin (13-methyl-tetradecanoyl, iso-C15) + Glycerol | cytosol | 2.7.8.- | ECP030477712_RS06395 or ECP030477712_RS04110 | -
CLPNSI16: isohexadecanoyl-cardiolipin synthase | 2 Phosphatidylglycerol (14-methylpentadecanoyl, iso-C16) <-> cardiolipin (14-methyl-pentadecanoyl, iso-C16) + Glycerol | cytosol | 2.7.8.- | ECP030477712_RS06395 or ECP030477712_RS04110 | -
CLPNSI17: isoheptadecanoyl-cardiolipin synthase | 2 Phosphatidylglycerol (15-methyl-hexadecanoyl, iso-C17) <-> cardiolipin (15-methyl-hexadecanoyl, iso-C17) + Glycerol | cytosol | 2.7.8.- | ECP030477712_RS04110 or ECP030477712_RS06395 | -
GLYCDx: Glycerol dehydrogenase | Glycerol + NAD+ -> glycerone + H+ + NADH | cytosol | 1.1.1.6 | ECP030477712_RS21290 or ECP030477712_RS02830 | -
GLYK: Glycerol Kinase | ATP + Glycerol -> ADP + Glycerol 3-phosphate + H+ | cytosol | 2.7.1.30 | ECP030477712_RS21140 | -
G3PAT120: glycerol-3-phosphate acyltransferase (C12:0) | Dodecanoyl-ACP (n-C12:0ACP) + Glycerol 3-phosphate -> 1-acyl-sn-glycerol 3-phosphate(2-) + acyl carrier protein | cytosol | 2.3.1.15 | ECP030477712_RS21850 or (ECP030477712_RS16580 and ECP030477712_RS05690) | -
AGPAT120: 1-tetradecanoyl-sn-glycerol 3-phosphate O-acyltransferase (n-C12:0) | 1-acyl-sn-glycerol 3-phosphate(2-) + Dodecanoyl-ACP (n-C12:0ACP) -> acyl carrier protein + 1,2-didodecanoyl-sn-glycerol 3-phosphate | cytosol | 2.3.1.51 | ECP030477712_RS16330 | -
DASYN120: CDP-diacylglycerol synthetase (n-C12:0) | CTP + H+ + 1,2-didodecanoyl-sn-glycerol 3-phosphate -> CDP-1,2-didodecanoylglycerol + Diphosphate | cytosol | 2.7.7.41 | ECP030477712_RS07485 or ECP030477712_RS00880 | -
CDAPPA120: CDP-Diacylglycerol pyrophostatase (n-C12:0) | CDP-1,2-didodecanoylglycerol + H2O -> CMP + 2 H+ + 1,2-didodecanoyl-sn-glycerol 3-phosphate | cytosol | 3.6.1.26 | ECP030477712_RS21100 | -
PGSA120: Phosphatidylglycerol synthase (n-C12:0) | CDP-1,2-didodecanoylglycerol + Glycerol 3-phosphate -> CMP + H+ + Phosphatidylglycerophosphate (didodecanoyl, n-C12:0) | cytosol | 2.7.8.5 | ECP030477712_RS07480 or ECP030477712_RS10130 | -
PGPP120: phosphatidylglycerol phosphate phosphatase (n-C14:0) | H2O + Phosphatidylglycerophosphate (didodecanoyl, n-C12:0) -> Phosphatidylglycerol (didodecanoyl, n-C12:0) + phosphate | cytosol | 3.1.3.27 | ECP030477712_RS02000 or ECP030477712_RS06975 | -
PSSA120: Phosphatidylserine syntase (n-C12:0) | CDP-1,2-didodecanoylglycerol + L-serine -> CMP + H+ + phosphatidylserine (didodecanoyl, n-C12:0) | cytosol | 2.7.8.8 | ECP030477712_RS13525 | -
PSD120: Phosphatidylserine decarboxylase (n-C12:0) | H+ + phosphatidylserine (didodecanoyl, n-C12:0) -> CO2 + phosphatidylethanolamine (didodecanoyl, n-C12:0) | cytosol | 4.1.1.65 | ECP030477712_RS22460 | -
LPLIPAL1A120: Lysophospholipase L1 (2-acylglycerophosphotidate, n-C12:0) | 1-acyl-sn-glycerol 3-phosphate(2-) + H2O -> laurate + Glycerol 3-phosphate + H+ | cytosol | 3.1.1.5 | ECP030477712_RS20615 | -
G3PAT140: glycerol-3-phosphate acyltransferase (C14:0) | Glycerol 3-phosphate + Myristoyl-ACP (n-C14:0ACP) -> 1-tetradecanoyl-sn-glycerol 3-phosphate + acyl carrier protein | cytosol | 2.3.1.15 | ECP030477712_RS21850 or (ECP030477712_RS16580 and ECP030477712_RS05690) | -
AGPAT140: 1-tetradecanoyl-sn-glycerol 3-phosphate O-acyltransferase (n-C14:0) | 1-tetradecanoyl-sn-glycerol 3-phosphate + Myristoyl-ACP (n-C14:0ACP) -> acyl carrier protein + 1,2-ditetradecanoyl-sn-glycerol 3-phosphate | cytosol | 2.3.1.51 | ECP030477712_RS16330 | -
LPLIPAL1A140: Lysophospholipase L1 (2-acylglycerophosphotidate, n-C14:0) | 1-tetradecanoyl-sn-glycerol 3-phosphate + H2O -> Glycerol 3-phosphate + H+ + tetradecanoate (n-C14:0) | cytosol | 3.1.1.5 | ECP030477712_RS20615 | -
G3PAT141: glycerol-3-phosphate acyltransferase (C14:1) | Glycerol 3-phosphate + cis-tetradec-7-enoyl-[acyl-carrier protein] (n-C14:1) -> 1-tetradec-7-enoyl-sn-glycerol 3-phosphate + acyl carrier protein | cytosol | 2.3.1.15 | ECP030477712_RS21850 or (ECP030477712_RS16580 and ECP030477712_RS05690) | -
AGPAT141: 1-tetradec-7-enoyl-sn-glycerol 3-phosphate O-acyltransferase (n-C14:1) | 1-tetradec-7-enoyl-sn-glycerol 3-phosphate + cis-tetradec-7-enoyl-[acyl-carrier protein] (n-C14:1) -> acyl carrier protein + 1,2-ditetradec-7-enoyl-sn-glycerol 3-phosphate | cytosol | 2.3.1.51 | ECP030477712_RS16330 | -
DASYN141: CDP-diacylglycerol synthetase (n-C14:1) | CTP + H+ + 1,2-ditetradec-7-enoyl-sn-glycerol 3-phosphate -> CDP-1,2-ditetradec-7-enoylglycerol + Diphosphate | cytosol | 2.7.7.41 | ECP030477712_RS00880 or ECP030477712_RS07485 | -
CDAPPA141: CDP-Diacylglycerol pyrophostatase (n-C14:1) | CDP-1,2-ditetradec-7-enoylglycerol + H2O -> CMP + 2 H+ + 1,2-ditetradec-7-enoyl-sn-glycerol 3-phosphate | cytosol | 3.6.1.26 | ECP030477712_RS21100 | -
PGSA141: Phosphatidylglycerol synthase (n-C14:1) | CDP-1,2-ditetradec-7-enoylglycerol + Glycerol 3-phosphate -> CMP + H+ + Phosphatidylglycerophosphate (ditetradec-7-enoyl, n-C14:1) | cytosol | 2.7.8.5 | ECP030477712_RS07480 or ECP030477712_RS10130 | -
PGPP141: phosphatidylglycerol phosphate phosphatase (n-C14:1) | H2O + Phosphatidylglycerophosphate (ditetradec-7-enoyl, n-C14:1) -> Phosphatidylglycerol (ditetradec-7-enoyl, n-C14:1) + phosphate | cytosol | 3.1.3.27 | ECP030477712_RS02000 or ECP030477712_RS06975 | -
PSSA141: Phosphatidylserine syntase (n-C14:1) | CDP-1,2-ditetradec-7-enoylglycerol + L-serine -> CMP + H+ + phosphatidylserine (ditetradec-7-enoyl, n-C14:1) | cytosol | 2.7.8.8 | ECP030477712_RS13525 | -
PSD141: Phosphatidylserine decarboxylase (n-C14:1) | H+ + phosphatidylserine (ditetradec-7-enoyl, n-C14:1) -> CO2 + phosphatidylethanolamine (ditetradec-7-enoyl, n-C14:1) | cytosol | 4.1.1.65 | ECP030477712_RS22460 | -
LPLIPAL1A141: Lysophospholipase L1 (2-acylglycerophosphotidate, n-C14:1) | 1-tetradec-7-enoyl-sn-glycerol 3-phosphate + H2O -> Glycerol 3-phosphate + H+ + tetradecenoate (n-C14:1) | cytosol | 3.1.1.5 | ECP030477712_RS20615 | -
G3PAT160: glycerol-3-phosphate acyltransferase (C16:0) | Glycerol 3-phosphate + Palmitoyl-ACP (n-C16:0ACP) -> 1-hexadecanoyl-sn-glycerol 3-phosphate + acyl carrier protein | cytosol | 2.3.1.15 | ECP030477712_RS21850 or (ECP030477712_RS05690 and ECP030477712_RS16580) | -
ACOAAGPAT160: palmitoyl-1-acylglycerol-3-phosphate O-acyltransferase | 1-hexadecanoyl-sn-glycerol 3-phosphate + Palmitoyl-CoA (n-C16:0CoA) -> CoA + 1,2-dihexadecanoyl-sn-glycerol 3-phosphate | cytosol | 2.3.1.51 | ECP030477712_RS16330 | -
DASYN160: CDP-diacylglycerol synthetase (n-C16:0) | CTP + H+ + 1,2-dihexadecanoyl-sn-glycerol 3-phosphate -> CDP-1,2-dihexadecanoylglycerol + Diphosphate | cytosol | 2.7.7.41 | ECP030477712_RS07485 or ECP030477712_RS00880 | -
CDAPPA160: CDP-Diacylglycerol pyrophostatase (n-C16:0) | CDP-1,2-dihexadecanoylglycerol + H2O -> CMP + 2 H+ + 1,2-dihexadecanoyl-sn-glycerol 3-phosphate | cytosol | 3.6.1.26 | ECP030477712_RS21100 | -
PGSA160: Phosphatidylglycerol synthase (n-C16:0) | CDP-1,2-dihexadecanoylglycerol + Glycerol 3-phosphate -> CMP + H+ + Phosphatidylglycerophosphate (dihexadecanoyl, n-C16:0) | cytosol | 2.7.8.5 | ECP030477712_RS07480 or ECP030477712_RS10130 | -
PGPP160: phosphatidylglycerol phosphate phosphatase (n-C16:0) | H2O + Phosphatidylglycerophosphate (dihexadecanoyl, n-C16:0) -> Phosphatidylglycerol (dihexadecanoyl, n-C16:0) + phosphate | cytosol | 3.1.3.27 | ECP030477712_RS02000 or ECP030477712_RS06975 | -
PSSA160: Phosphatidylserine syntase (n-C16:0) | CDP-1,2-dihexadecanoylglycerol + L-serine -> CMP + H+ + phosphatidylserine (dihexadecanoyl, n-C16:0) | cytosol | 2.7.8.8 | ECP030477712_RS13525 | -
PSD160: Phosphatidylserine decarboxylase (n-C16:0) | H+ + phosphatidylserine (dihexadecanoyl, n-C16:0) -> CO2 + phosphatidylethanolamine (dihexadecanoyl, n-C16:0) | cytosol | 4.1.1.65 | ECP030477712_RS22460 | -
AGPAT160: 1-hexadecanoyl-sn-glycerol 3-phosphate O-acyltransferase (n-C16:0) | 1-hexadecanoyl-sn-glycerol 3-phosphate + Palmitoyl-ACP (n-C16:0ACP) -> acyl carrier protein + 1,2-dihexadecanoyl-sn-glycerol 3-phosphate | cytosol | 2.3.1.51 | ECP030477712_RS16330 | -
LPLIPAL1A160: Lysophospholipase L1 (2-acylglycerophosphotidate, n-C16:0) | 1-hexadecanoyl-sn-glycerol 3-phosphate + H2O -> Glycerol 3-phosphate + H+ + Hexadecanoate (n-C16:0) | cytosol | 3.1.1.5 | ECP030477712_RS20615 | -
G3PAT161: glycerol-3-phosphate acyltransferase (C16:1) | Glycerol 3-phosphate + cis-hexadec-9-enoyl-[acyl-carrier protein] (n-C16:1) -> 1-hexadec-9-enoyl-sn-glycerol 3-phosphate + acyl carrier protein | cytosol | 2.3.1.15 | ECP030477712_RS21850 or (ECP030477712_RS05690 and ECP030477712_RS16580) | -
AGPAT161: 1-hexadec-7-enoyl-sn-glycerol 3-phosphate O-acyltransferase (n-C16:1) | 1-hexadec-9-enoyl-sn-glycerol 3-phosphate + cis-hexadec-9-enoyl-[acyl-carrier protein] (n-C16:1) -> acyl carrier protein + 1,2-dihexadec-9-enoyl-sn-glycerol 3-phosphate | cytosol | 2.3.1.51 | ECP030477712_RS16330 | -
DASYN161: CDP-diacylglycerol synthetase (n-C16:1) | CTP + H+ + 1,2-dihexadec-9-enoyl-sn-glycerol 3-phosphate -> CDP-1,2-dihexadec-9-enoylglycerol + Diphosphate | cytosol | 2.7.7.41 | ECP030477712_RS00880 or ECP030477712_RS07485 | -
CDAPPA161: CDP-Diacylglycerol pyrophostatase (n-C16:1) | CDP-1,2-dihexadec-9-enoylglycerol + H2O -> CMP + 2 H+ + 1,2-dihexadec-9-enoyl-sn-glycerol 3-phosphate | cytosol | 3.6.1.26 | ECP030477712_RS21100 | -
PGSA161: Phosphatidylglycerol synthase (n-C16:1) | CDP-1,2-dihexadec-9-enoylglycerol + Glycerol 3-phosphate -> CMP + H+ + Phosphatidylglycerophosphate (dihexadec-9-enoyl, n-C16:1) | cytosol | 2.7.8.5 | ECP030477712_RS07480 or ECP030477712_RS10130 | -
PGPP161: phosphatidylglycerol phosphate phosphatase (n-C16:1) | H2O + Phosphatidylglycerophosphate (dihexadec-9-enoyl, n-C16:1) -> Phosphatidylglycerol (dihexadec-9-enoyl, n-C16:1) + phosphate | cytosol | 3.1.3.27 | ECP030477712_RS02000 or ECP030477712_RS06975 | -
PSSA161: Phosphatidylserine syntase (n-C16:1) | CDP-1,2-dihexadec-9-enoylglycerol + L-serine -> CMP + H+ + phosphatidylserine (dihexadec-9-enoyl, n-C16:1) | cytosol | 2.7.8.8 | ECP030477712_RS13525 | -
PSD161: Phosphatidylserine decarboxylase (n-C16:1) | H+ + phosphatidylserine (dihexadec-9-enoyl, n-C16:1) -> CO2 + phosphatidylethanolamine (dihexadec-9enoyl, n-C16:1) | cytosol | 4.1.1.65 | ECP030477712_RS22460 | -
LPLIPAL1A161: Lysophospholipase L1 (2-acylglycerophosphotidate, n-C16:1) | 1-hexadec-9-enoyl-sn-glycerol 3-phosphate + H2O -> Glycerol 3-phosphate + H+ + Hexadecenoate (n-C16:1) | cytosol | 3.1.1.5 | ECP030477712_RS20615 | -
G3PAT180: glycerol-3-phosphate acyltransferase (C18:0) | Glycerol 3-phosphate + Octadecanoyl-ACP (n-C18:0ACP) -> 1-octadecanoyl-sn-glycerol 3-phosphate + acyl carrier protein | cytosol | 2.3.1.15 | ECP030477712_RS21850 or (ECP030477712_RS05690 and ECP030477712_RS16580) | -
ACOAAGPAT180: stearoyl-1-acylglycerol-3-phosphate O-acyltransferase | 1-octadecanoyl-sn-glycerol 3-phosphate + Stearoyl-CoA (n-C18:0CoA) -> CoA + 1,2-dioctadecanoyl-sn-glycerol 3-phosphate | cytosol | 2.3.1.51 | ECP030477712_RS16330 | -
DASYN180: CDP-diacylglycerol synthetase (n-C18:0) | CTP + H+ + 1,2-dioctadecanoyl-sn-glycerol 3-phosphate -> CDP-1,2-dioctadecanoylglycerol + Diphosphate | cytosol | 2.7.7.41 | ECP030477712_RS07485 or ECP030477712_RS00880 | -
CDAPPA180: CDP-Diacylglycerol pyrophostatase (n-C18:0) | CDP-1,2-dioctadecanoylglycerol + H2O -> CMP + 2 H+ + 1,2-dioctadecanoyl-sn-glycerol 3-phosphate | cytosol | 3.6.1.26 | ECP030477712_RS21100 | -
PGSA180: Phosphatidylglycerol synthase (n-C18:0) | CDP-1,2-dioctadecanoylglycerol + Glycerol 3-phosphate -> CMP + H+ + Phosphatidylglycerophosphate (dioctadecanoyl, n-C18:0) | cytosol | 2.7.8.5 | ECP030477712_RS10130 or ECP030477712_RS07480 | -
PGPP180: phosphatidylglycerol phosphate phosphatase (n-C18:0) | H2O + Phosphatidylglycerophosphate (dioctadecanoyl, n-C18:0) -> Phosphatidylglycerol (dioctadecanoyl, n-C18:0) + phosphate | cytosol | 3.1.3.27 | ECP030477712_RS02000 or ECP030477712_RS06975 | -
PSSA180: Phosphatidylserine syntase (n-C18:0) | CDP-1,2-dioctadecanoylglycerol + L-serine -> CMP + H+ + phosphatidylserine (dioctadecanoyl, n-C18:0) | cytosol | 2.7.8.8 | ECP030477712_RS13525 | -
PSD180: Phosphatidylserine decarboxylase (n-C18:0) | H+ + phosphatidylserine (dioctadecanoyl, n-C18:0) -> CO2 + phosphatidylethanolamine (dioctadecanoyl, n-C18:0) | cytosol | 4.1.1.65 | ECP030477712_RS22460 | -
AGPAT180: 1-octadecanoyl-sn-glycerol 3-phosphate O-acyltransferase (n-C18:0) | 1-octadecanoyl-sn-glycerol 3-phosphate + Octadecanoyl-ACP (n-C18:0ACP) -> acyl carrier protein + 1,2-dioctadecanoyl-sn-glycerol 3-phosphate | cytosol | 2.3.1.51 | ECP030477712_RS16330 | -
LPLIPAL1A180: Lysophospholipase L1 (2-acylglycerophosphotidate, n-C18:0) | 1-octadecanoyl-sn-glycerol 3-phosphate + H2O -> Glycerol 3-phosphate + H+ + octadecanoate (n-C18:0) | cytosol | 3.1.1.5 | ECP030477712_RS20615 | -
G3PAT181: glycerol-3-phosphate acyltransferase (C18:1) | Glycerol 3-phosphate + cis-octadec-11-enoyl-[acyl-carrier protein] (n-C18:1) -> 1-octadec-11-enoyl-sn-glycerol 3-phosphate + acyl carrier protein | cytosol | 2.3.1.15 | ECP030477712_RS21850 or (ECP030477712_RS16580 and ECP030477712_RS05690) | -
AGPAT181: 1-octadec-7-enoyl-sn-glycerol 3-phosphate O-acyltransferase (n-C18:1) | 1-octadec-11-enoyl-sn-glycerol 3-phosphate + cis-octadec-11-enoyl-[acyl-carrier protein] (n-C18:1) -> acyl carrier protein + 1,2-dioctadec-11-enoyl-sn-glycerol 3-phosphate | cytosol | 2.3.1.51 | ECP030477712_RS16330 | -
DASYN181: CDP-diacylglycerol synthetase (n-C18:1) | CTP + H+ + 1,2-dioctadec-11-enoyl-sn-glycerol 3-phosphate -> CDP-1,2-dioctadec-11-enoylglycerol + Diphosphate | cytosol | 2.7.7.41 | ECP030477712_RS07485 or ECP030477712_RS00880 | -
CDAPPA181: CDP-Diacylglycerol pyrophostatase (n-C18:1) | CDP-1,2-dioctadec-11-enoylglycerol + H2O -> CMP + 2 H+ + 1,2-dioctadec-11-enoyl-sn-glycerol 3-phosphate | cytosol | 3.6.1.26 | ECP030477712_RS21100 | -
PGSA181: Phosphatidylglycerol synthase (n-C18:1) | CDP-1,2-dioctadec-11-enoylglycerol + Glycerol 3-phosphate -> CMP + H+ + Phosphatidylglycerophosphate (dioctadec-11-enoyl, n-C18:1) | cytosol | 2.7.8.5 | ECP030477712_RS10130 or ECP030477712_RS07480 | -
PGPP181: phosphatidylglycerol phosphate phosphatase (n-C18:1) | H2O + Phosphatidylglycerophosphate (dioctadec-11-enoyl, n-C18:1) -> Phosphatidylglycerol (dioctadec-11-enoyl, n-C18:1) + phosphate | cytosol | 3.1.3.27 | ECP030477712_RS02000 or ECP030477712_RS06975 | -
PSSA181: Phosphatidylserine syntase (n-C18:1) | CDP-1,2-dioctadec-11-enoylglycerol + L-serine -> CMP + H+ + phosphatidylserine (dioctadec-11-enoyl, n-C18:1) | cytosol | 2.7.8.8 | ECP030477712_RS13525 | -
PSD181: Phosphatidylserine decarboxylase (n-C18:1) | H+ + phosphatidylserine (dioctadec-11-enoyl, n-C18:1) -> CO2 + phosphatidylethanolamine (dioctadec-11-enoyl, n-C18:1) | cytosol | 4.1.1.65 | ECP030477712_RS22460 | -
LPLIPAL1A181: Lysophospholipase L1 (2-acylglycerophosphotidate, n-C18:1) | 1-octadec-11-enoyl-sn-glycerol 3-phosphate + H2O -> Glycerol 3-phosphate + H+ + octadecenoate (n-C18:1) | cytosol | 3.1.1.5 | ECP030477712_RS20615 | -
G3PATAI15: anteisopentadecanoyl-glycerol-3-phosphate O-acyltransferase | fa4coa,Anteiso-C15:0 CoA Anteisopentadecanoyl-CoA + Glycerol 3-phosphate + H+ -> 1-anteisopentadecanoyl-sn-glycerol 3-phosphate (12-methyl-tetradecanoyl, anteiso-C15) + CoA | cytosol | 2.3.1.15 | ECP030477712_RS21850 or (ECP030477712_RS05690 and ECP030477712_RS16580) | -
ACOAAGPATAI15: anteisopentadecanoyl-1-acylglycerol-3-phosphate O-acyltransferase | 1-anteisopentadecanoyl-sn-glycerol 3-phosphate (12-methyl-tetradecanoyl, anteiso-C15) + fa4coa,Anteiso-C15:0 CoA Anteisopentadecanoyl-CoA -> CoA + H+ + 1,2-dianteisopentadecanoyl-sn-glycerol 3-phosphate (12-methyl-tetradecanoyl, anteiso-C15) | cytosol | 2.3.1.51 | ECP030477712_RS16330 | -
DASYNAI15: anteisopentadecanoyl-phosphatidate cytidylyltransferase | CTP + H+ + 1,2-dianteisopentadecanoyl-sn-glycerol 3-phosphate (12-methyl-tetradecanoyl, anteiso-C15) -> CDP-1,2-dianteisopentadecanoylglycerol (12-methyl-tetradecanoyl, anteiso-C15) + Diphosphate | cytosol | 2.7.7.41 | ECP030477712_RS00880 or ECP030477712_RS07485 | -
PGSAAI15: anteisopentadecanoyl-CDPdiacylglycerolsn-glycerol-3-phosphate 3-phosphatidyltransferase | CDP-1,2-dianteisopentadecanoylglycerol (12-methyl-tetradecanoyl, anteiso-C15) + Glycerol 3-phosphate -> CMP + H+ + Phosphatidylglycerophosphate (12-methyl-tetradecanoyl, anteiso-C15) | cytosol | 2.7.8.5 | ECP030477712_RS10130 or ECP030477712_RS07480 | -
PGPPAI15: anteisopentadecanoyl-Phosphatidylglycerophosphate phosphohydrolase | H2O + Phosphatidylglycerophosphate (12-methyl-tetradecanoyl, anteiso-C15) -> Phosphatidylglycerol (12-methyl-tetradecanoyl, anteiso-C15) + phosphate | cytosol | 3.1.3.27 | ECP030477712_RS02000 or ECP030477712_RS06975 | -
PSSAAI15: anteisopentadecanoyl-CDPdiacylglycerol-serine O-phosphatidyltransferase | CDP-1,2-dianteisopentadecanoylglycerol (12-methyl-tetradecanoyl, anteiso-C15) + L-serine -> CMP + H+ + Phosphatidylserine (12-methyl-tetradecanoyl, anteiso-C15) | cytosol | 2.7.8.8 | ECP030477712_RS13525 | -
PSDAI15: anteisopentadecanoyl-phosphatidylserine decarboxylase | H+ + Phosphatidylserine (12-methyl-tetradecanoyl, anteiso-C15) -> CO2 + Phosphatidylethanolamine (12-methyl-tetradecanoyl, anteiso-C15) | cytosol | 4.1.1.65 | ECP030477712_RS22460 | -
G3PATAI17: anteisoheptadecanoyl-glycerol-3-phosphate O-acyltransferase | fa12coa,Anteiso-C17:0 CoA Anteisoheptadecanoyl-CoA + Glycerol 3-phosphate -> 1-anteisoheptadecanoyl-sn-glycerol 3-phosphate (14-methyl-hexadecanoyl, anteiso-C17) + CoA | cytosol | 2.3.1.15 | ECP030477712_RS21850 or (ECP030477712_RS05690 and ECP030477712_RS16580) | -
ACOAAGPATAI17: anteisoheptadecanoyl-1-acylglycerol-3-phosphate O-acyltransferase | 1-anteisoheptadecanoyl-sn-glycerol 3-phosphate (14-methyl-hexadecanoyl, anteiso-C17) + fa12coa,Anteiso-C17:0 CoA Anteisoheptadecanoyl-CoA -> CoA + 1,2-dianteisoheptadecanoyl-sn-glycerol 3-phosphate (14-methyl-hexadecanoyl, anteiso-C17) | cytosol | 2.3.1.51 | ECP030477712_RS16330 | -
DASYNAI17: anteisoheptadecanoyl-phosphatidate cytidylyltransferase | CTP + H+ + 1,2-dianteisoheptadecanoyl-sn-glycerol 3-phosphate (14-methyl-hexadecanoyl, anteiso-C17) -> CDP-1,2-dianteisoheptadecanoylglycerol (14-methyl-hexadecanoyl, anteiso-C17) + Diphosphate | cytosol | 2.7.7.41 | ECP030477712_RS00880 or ECP030477712_RS07485 | -